One subsystem of AGORA2 Sarcina nov ERR1022468, a genome-scale metabolic model of Sarcina nov ERR1022468, version 2.01: 17 reactions and 21 genes.

1. Deoxyribokinase, EC 2.7.1.15
   ATP + 2-deoxy-D-ribose => 2-deoxy-D-ribose 5-phosphate(2-) + ADP + H+  (cytosol)
   Genes: ERR1022468.contigs.RAST.CDS.486 or ERR1022468.contigs.RAST.CDS.3325

2. 2-Deoxy-D-ribose-5-phosphate acetaldehyde-lyase, EC 4.1.2.4
   2-deoxy-D-ribose 5-phosphate(2-) <=> Acetaldehyde + Glyceraldehyde 3-phosphate  (cytosol)
   Genes: ERR1022468.contigs.RAST.CDS.2494

3. Transaldolase, EC 2.2.1.2
   Glyceraldehyde 3-phosphate + Sedoheptulose 7-phosphate <=> D-Erythrose 4-phosphate + D-Fructose 6-phosphate  (cytosol)
   Genes: ERR1022468.contigs.RAST.CDS.3627 or ERR1022468.contigs.RAST.CDS.915

4. Sedoheptulose 1,7-bisphosphate D-glyceraldehyde-3-phosphate-lyase, EC 4.1.2.13
   Sedoheptulose 1,7-bisphosphate <=> Dihydroxyacetone phosphate + D-Erythrose 4-phosphate  (cytosol)
   Genes: ERR1022468.contigs.RAST.CDS.1027

5. Transketolase, EC 2.2.1.1
   D-Erythrose 4-phosphate + D-xylulose 5-phosphate(2-) <=> D-Fructose 6-phosphate + Glyceraldehyde 3-phosphate  (cytosol)
   Genes: (ERR1022468.contigs.RAST.CDS.916 or ERR1022468.contigs.RAST.CDS.3625) or ERR1022468.contigs.RAST.CDS.1602 or ERR1022468.contigs.RAST.CDS.1603

6. Transketolase, EC 2.2.1.1
   alpha-D-Ribose 5-phosphate + D-xylulose 5-phosphate(2-) <=> Glyceraldehyde 3-phosphate + Sedoheptulose 7-phosphate  (cytosol)
   Genes: (ERR1022468.contigs.RAST.CDS.916 or ERR1022468.contigs.RAST.CDS.3625) or ERR1022468.contigs.RAST.CDS.1602 or ERR1022468.contigs.RAST.CDS.1603

7. ATPSedoheptulose 7-phosphate 1-phosphotransferase, EC 2.7.1.11
   ATP + Sedoheptulose 7-phosphate => ADP + H+ + Sedoheptulose 1,7-bisphosphate  (cytosol)
   Genes: ERR1022468.contigs.RAST.CDS.460 or ERR1022468.contigs.RAST.CDS.2724

8. 2-Deoxy-D-Ribose 1-Phosphate 1, 5-Phosphomutase Ec:5.4.2.7
   2-Deoxy-D-ribose 1-phosphate <=> 2-deoxy-D-ribose 5-phosphate(2-)  (cytosol)
   Genes: ERR1022468.contigs.RAST.CDS.243

9. Phosphopentomutase, EC 5.4.2.-, 5.4.2.2, 5.4.2.7
   alpha-D-Ribose 1-phosphate <=> alpha-D-Ribose 5-phosphate  (cytosol)
   Genes: ERR1022468.contigs.RAST.CDS.243

10. Phosphoribosylpyrophosphate Synthetase, EC 2.7.6.1
   ATP + alpha-D-Ribose 5-phosphate <=> AMP + H+ + 5-Phospho-alpha-D-ribose 1-diphosphate  (cytosol)
   Genes: ERR1022468.contigs.RAST.CDS.418 or ERR1022468.contigs.RAST.CDS.1146

11. Ribose-5-Phosphate Isomerase, EC 5.3.1.6
   alpha-D-Ribose 5-phosphate <=> D-ribulose 5-phosphate(2-)  (cytosol)
   Genes: ERR1022468.contigs.RAST.CDS.3436 or ERR1022468.contigs.RAST.CDS.1357

12. Ribulose 5-Phosphate 3-Epimerase, EC 5.1.3.1
   D-ribulose 5-phosphate(2-) <=> D-xylulose 5-phosphate(2-)  (cytosol)
   Genes: ERR1022468.contigs.RAST.CDS.2118

13. Ribokinase, EC 2.7.1.15
   ATP + D-ribose => ADP + H+ + alpha-D-Ribose 5-phosphate  (cytosol)
   Genes: ERR1022468.contigs.RAST.CDS.486 or ERR1022468.contigs.RAST.CDS.3325

14. D-Ribulokinase, EC 2.7.1.47
   ATP + D-ribulose => ADP + H+ + D-ribulose 5-phosphate(2-)  (cytosol)
   Genes: ERR1022468.contigs.RAST.CDS.3626

15. L-ribulokinase (L-ribulose), EC 2.7.1.16
   ATP + L-Ribulose => ADP + H+ + L-Ribulose 5-phosphate  (cytosol)
   Genes: ERR1022468.contigs.RAST.CDS.3626

16. Xylitol Dehydrogenase (D-Xyulose-Forming), EC 1.1.1.9
   NAD+ + xylitol <=> H+ + NADH + D-xylulose  (cytosol)
   Genes: ERR1022468.contigs.RAST.CDS.266

17. Xylulokinase, EC 2.7.1.17
   ATP + D-xylulose => ADP + H+ + D-xylulose 5-phosphate(2-)  (cytosol)
   Genes: ERR1022468.contigs.RAST.CDS.913

Genes: ERR1022468.contigs.RAST.CDS.486, ERR1022468.contigs.RAST.CDS.3325, ERR1022468.contigs.RAST.CDS.2494, ERR1022468.contigs.RAST.CDS.1027, ERR1022468.contigs.RAST.CDS.460, ERR1022468.contigs.RAST.CDS.2724, ERR1022468.contigs.RAST.CDS.243, ERR1022468.contigs.RAST.CDS.418, ERR1022468.contigs.RAST.CDS.1146, ERR1022468.contigs.RAST.CDS.3626, ERR1022468.contigs.RAST.CDS.2118, ERR1022468.contigs.RAST.CDS.3436, ERR1022468.contigs.RAST.CDS.1357, ERR1022468.contigs.RAST.CDS.3627, ERR1022468.contigs.RAST.CDS.915, ERR1022468.contigs.RAST.CDS.916, ERR1022468.contigs.RAST.CDS.3625, ERR1022468.contigs.RAST.CDS.1602, ERR1022468.contigs.RAST.CDS.1603, ERR1022468.contigs.RAST.CDS.913, ERR1022468.contigs.RAST.CDS.266

Subsystem: Pentose phosphate pathway